A KEGG organism pathway
Organism: Bacillus subtilis subsp. subtilis RO-NN-1 (Prokaryotes > Bacteria > Bacilli > Bacillus)
Derived from the reference map by orthology, which does not show that the pathway is active here.

Reaction sequence 1
(1) L-Arginine => Agmatine. L-Arginine <=> Agmatine + CO2 (R00566, EC 4.1.1.19). Catalysed by arginine decarboxylase: I33_1644.
(2) Agmatine => Putrescine. Agmatine + H2O <=> Putrescine + Urea (R01157, EC 3.5.3.11). Catalysed by agmatinase: speB (I33_3894).
(3) New starting compound: S-Adenosyl-L-methionine => S-Adenosylmethioninamine. S-Adenosyl-L-methionine + H+ <=> S-Adenosylmethioninamine + CO2 (R00178, EC 4.1.1.50). Catalysed by S-adenosylmethionine decarboxylase: speD (I33_2958).
(4) S-Adenosylmethioninamine + Putrescine => Spermidine. S-Adenosylmethioninamine + Putrescine <=> 5'-Methylthioadenosine + Spermidine (R01920, EC 2.5.1.16). Catalysed by spermidine synthase: speE (I33_3895).

Reaction sequence 2
(1) L-Ornithine <=> L-Glutamate 5-semialdehyde. L-Ornithine + 2-Oxoglutarate <=> L-Glutamate 5-semialdehyde + L-Glutamate (R00667, EC 2.6.1.13). Catalysed by ornithine--oxo-acid transaminase: rocD (I33_4204).
(2) L-Glutamate 5-semialdehyde <=> (S)-1-Pyrroline-5-carboxylate. L-Glutamate 5-semialdehyde <=> (S)-1-Pyrroline-5-carboxylate + H2O (R03314). Non-enzymatic.
(3) (S)-1-Pyrroline-5-carboxylate <=> L-Proline. L-Proline + NAD+ <=> (S)-1-Pyrroline-5-carboxylate + NADH + H+ (R01248, EC 1.5.1.2). Catalysed by pyrroline-5-carboxylate reductase: proH (I33_2070), proI (I33_2455), proG (I33_1453). Alternatively: L-Proline + NADP+ <=> (S)-1-Pyrroline-5-carboxylate + NADPH + H+ (R01251, EC 1.5.1.2). Catalysed by pyrroline-5-carboxylate reductase: proH, proI, proG.
(4) L-Proline => (S)-1-Pyrroline-5-carboxylate. L-Proline + Quinone <=> (S)-1-Pyrroline-5-carboxylate + Hydroquinone (R01253, EC 1.5.5.2). Catalysed by proline dehydrogenase: I33_0365, I33_3393.

Reaction sequence 3
(1) L-Glutamate => L-Glutamyl 5-phosphate. ATP + L-Glutamate <=> ADP + L-Glutamyl 5-phosphate (R00239, EC 2.7.2.11). Catalysed by glutamate 5-kinase: proJ (I33_2069), proB (I33_1475).
(2) L-Glutamyl 5-phosphate => L-Glutamate 5-semialdehyde. L-Glutamate 5-semialdehyde + Orthophosphate + NADP+ <=> L-Glutamyl 5-phosphate + NADPH + H+ (R03313, EC 1.2.1.41). Catalysed by glutamate-5-semialdehyde dehydrogenase: proA (I33_1476).
(3) L-Glutamate 5-semialdehyde <=> (S)-1-Pyrroline-5-carboxylate. L-Glutamate 5-semialdehyde <=> (S)-1-Pyrroline-5-carboxylate + H2O (R03314). Non-enzymatic.
(4) (S)-1-Pyrroline-5-carboxylate <=> L-Proline. Reaction R01251 (proH, proI, proG), as in step 3 of reaction sequence 2.

Reaction sequence 4 (genes listed for only part of it)
(1) Putrescine => N-Acetylputrescine. Reaction R01156. No gene is listed for this step.
(2) N-Acetylputrescine => N4-Acetylaminobutanal. N-Acetylputrescine + H2O + Oxygen <=> N4-Acetylaminobutanal + Ammonia + Hydrogen peroxide (R04025, EC 1.4.3.4). Catalysed by monoamine oxidase: I33_2136.
(3) N4-Acetylaminobutanal => 4-Acetamidobutanoate. N4-Acetylaminobutanal + NAD+ + H2O <=> 4-Acetamidobutanoate + NADH + H+ (R05050, EC 1.2.1.3). Catalysed by aldehyde dehydrogenase (NAD+): I33_3949, I33_4157, I33_4041, I33_2169.
(4) 4-Acetamidobutanoate => 4-Aminobutanoate. Reaction R01987. No gene is listed for this step.

Further reactions
* L-Glutamate 5-semialdehyde => L-Glutamate. L-Glutamate 5-semialdehyde + NADP+ + H2O <=> L-Glutamate + NADPH + H+ (R13148, EC 1.2.1.88). Catalysed by 1-pyrroline-5-carboxylate dehydrogenase: I33_3927, I33_0366.
* L-Arginine => L-Ornithine. L-Arginine + H2O <=> L-Ornithine + Urea (R00551, EC 3.5.3.1). Catalysed by arginase: rocF (I33_4202).
* N(omega)-Hydroxyarginine => Nitric oxide. 2 N(omega)-Hydroxyarginine + Reduced flavodoxin + 2 Oxygen <=> 2 L-Citrulline + 2 Nitric oxide + Oxidized flavodoxin + 2 H2O (R11713, EC 1.14.14.47). Catalysed by nitric-oxide synthase, bacterial: I33_0861.
* L-Arginine => N(omega)-Hydroxyarginine. 2 L-Arginine + 2 Reduced flavodoxin + 2 Oxygen <=> 2 N(omega)-Hydroxyarginine + 2 Oxidized flavodoxin + 2 H2O (R11712, EC 1.14.14.47). Catalysed by nitric-oxide synthase, bacterial: I33_0861.
* 4-Aminobutyraldehyde => 4-Aminobutanoate. 4-Aminobutyraldehyde + NADP+ + H2O <=> 4-Aminobutanoate + NADPH + H+ (R01986, EC 1.2.1.3). Catalysed by aldehyde dehydrogenase (NAD+): I33_3949, I33_4157, I33_4041, I33_2169.
* 4-Aminobutyraldehyde => 4-Aminobutanoate. 4-Aminobutyraldehyde + NAD+ + H2O <=> 4-Aminobutanoate + NADH + H+ (R02549, EC 1.2.1.3). Catalysed by aldehyde dehydrogenase (NAD+): I33_3949, I33_4157, I33_4041, I33_2169.
* Putrescine => N-Acetylputrescine. Acetyl-CoA + Putrescine <=> CoA + N-Acetylputrescine (R01154, EC 2.3.1.57). Catalysed by diamine N-acetyltransferase: I33_2699.
* L-Glutamate 5-semialdehyde => L-Glutamate. L-Glutamate 5-semialdehyde + NAD+ + H2O <=> L-Glutamate + NADH + H+ (R00245, EC 1.2.1.88). Catalysed by 1-pyrroline-5-carboxylate dehydrogenase: I33_3927, I33_0366.
* (S)-1-Pyrroline-5-carboxylate => L-Glutamate. (S)-1-Pyrroline-5-carboxylate + NAD+ + 2 H2O <=> L-Glutamate + NADH + H+ (R00707, EC 1.2.1.88). Catalysed by 1-pyrroline-5-carboxylate dehydrogenase: I33_3927, I33_0366.
* L-1-Pyrroline-3-hydroxy-5-carboxylate => Hydroxyproline. Hydroxyproline + NAD+ <=> L-1-Pyrroline-3-hydroxy-5-carboxylate + NADH + H+ (R03291, EC 1.5.1.2). Catalysed by pyrroline-5-carboxylate reductase: proH, proI, proG.
* L-1-Pyrroline-3-hydroxy-5-carboxylate => Hydroxyproline. Hydroxyproline + NADP+ <=> L-1-Pyrroline-3-hydroxy-5-carboxylate + NADPH + H+ (R03293, EC 1.5.1.2). Catalysed by pyrroline-5-carboxylate reductase: proH, proI, proG.
* L-4-Hydroxyglutamate semialdehyde => L-erythro-4-Hydroxyglutamate. L-erythro-4-Hydroxyglutamate + NADH + H+ <=> L-4-Hydroxyglutamate semialdehyde + NAD+ + H2O (R05051, EC 1.2.1.88). Catalysed by 1-pyrroline-5-carboxylate dehydrogenase: I33_3927, I33_0366.
* L-erythro-4-Hydroxyglutamate => (4R)-4-Hydroxy-2-oxoglutarate. L-erythro-4-Hydroxyglutamate + 2-Oxoglutarate <=> (4R)-4-Hydroxy-2-oxoglutarate + L-Glutamate (R05052, EC 2.6.1.1). Catalysed by aspartate aminotransferase: aspB (I33_2297); aspartate aminotransferase: I33_1085.
* L-erythro-4-Hydroxyglutamate => (4R)-4-Hydroxy-2-oxoglutarate. D-Aspartate + (4R)-4-Hydroxy-2-oxoglutarate <=> Oxaloacetate + L-erythro-4-Hydroxyglutamate (R05053, EC 2.6.1.21). Catalysed by D-alanine transaminase: dat (I33_1095).
* L-1-Pyrroline-3-hydroxy-5-carboxylate => L-erythro-4-Hydroxyglutamate. L-1-Pyrroline-3-hydroxy-5-carboxylate + NAD+ + 2 H2O <=> L-erythro-4-Hydroxyglutamate + NADH + H+ (R04444, EC 1.2.1.88). Catalysed by 1-pyrroline-5-carboxylate dehydrogenase: I33_3927, I33_0366.
* L-1-Pyrroline-3-hydroxy-5-carboxylate => L-erythro-4-Hydroxyglutamate. L-1-Pyrroline-3-hydroxy-5-carboxylate + NADP+ + 2 H2O <=> L-erythro-4-Hydroxyglutamate + NADPH + H+ (R04445, EC 1.2.1.88). Catalysed by 1-pyrroline-5-carboxylate dehydrogenase: I33_3927, I33_0366.

Compounds on the reference map, across all species
Peptide; S-Adenosyl-L-methionine; Pyruvate; L-Glutamate; Glyoxylate; L-Arginine; L-Ornithine; Urea; Putrescine; L-Proline; Agmatine; Sarcosine; p-Coumaroyl-CoA; Creatine; Spermidine; 4-Aminobutanoate; Feruloyl-CoA; 5-Aminopentanoate; N-Carbamoylputrescine; L-Aspartate 4-semialdehyde; Nitric oxide; 4-Aminobutyraldehyde; Guanidinoacetate; Spermine; D-Proline; Creatinine; Homocarnosine; 1,3-Diaminopropane; 4-Guanidinobutanoate; N-Carbamoylsarcosine; 5-Amino-2-oxopentanoic acid; S-Adenosylmethioninamine; Hydroxyproline; L-Glutamate 5-semialdehyde; N-Acetyl-L-glutamate 5-semialdehyde; Nopaline; Phosphocreatine; N-Methylhydantoin; 4-Guanidinobutanal; N-Acetylputrescine; 4-Acetamidobutanoate; 4-Guanidinobutanamide; Phosphoguanidinoacetate; L-Glutamyl 5-phosphate; N2-Succinyl-L-arginine; Norspermidine; N2-Succinyl-L-ornithine; 1-Pyrroline-2-carboxylate; 5-Guanidino-2-oxopentanoate; (S)-1-Pyrroline-5-carboxylate; Octopine; L-1-Pyrroline-3-hydroxy-5-carboxylate; trans-3-Hydroxy-L-proline; N-Succinyl-L-glutamate; N-Succinyl-L-glutamate 5-semialdehyde; N(omega)-Hydroxyarginine; N4-Acetylaminobutanal; L-4-Hydroxyglutamate semialdehyde; L-Arginine phosphate; (4R)-4-Hydroxy-2-oxoglutarate; L-erythro-4-Hydroxyglutamate; Feruloylputrescine; gamma-L-Glutamylputrescine; gamma-Glutamyl-gamma-aminobutyraldehyde; 4-(L-gamma-Glutamylamino)butanoate; Carboxyspermidine; Carboxynorspermidine; p-Coumaroylputrescine; cis-3-Hydroxy-L-proline

The pathway described above: Arginine and proline metabolism - Bacillus subtilis subsp. subtilis RO-NN-1
KEGG pathway bsr00330
Class: Metabolism > Amino acid metabolism

Modules complete in this genome
* Polyamine biosynthesis, arginine => agmatine => putrescine => spermidine (M00133)
* GABA biosynthesis, eukaryotes, putrescine => GABA (M00135)
* Proline biosynthesis, glutamate => proline (M00015)
* Proline degradation, proline => glutamate (M00970)
* Proline metabolism (M00972)

Related pathways
* Citrate cycle (TCA cycle); Arginine biosynthesis; Alanine, aspartate and glutamate metabolism; Glycine, serine and threonine metabolism; Cysteine and methionine metabolism; Lysine degradation; beta-Alanine metabolism; D-Amino acid metabolism; Glutathione metabolism; Glyoxylate and dicarboxylate metabolism; Butanoate metabolism; Pantothenate and CoA biosynthesis
